1946503.0 (lanl/friendlyNets): Porphyrin and chlorophyll metabolism
Organism: Faecalibacterium sp. UBA1360
35 reactions and 19 genes.
The model file names no subsystems; reactions are grouped by the subsystem or pathway that their identifiers have in BiGG, VMH, KEGG or MetaCyc, so a group may be only a fragment of its pathway.

- Cob(I)yrinate diamide + ATP + H+ -> Triphosphate + Adenosyl cobyrinate diamide in the cytosol. ATP:cob(I)yrinic acid-a,c-diamide Cobeta-adenosyltransferase (EC 2.5.1.17), encoded by WP_097775481.1.
- 4 H2O + 4 ATP + 4 L-Glutamine + Adenosyl cobyrinate diamide -> 4 ADP + 4 Phosphate + 4 L-Glutamate + 4 H+ + Adenosylcobyric acid in the cytosol. adenosylcobyric acid synthase (glutamine-hydrolysing) (EC 6.3.5.10), encoded by WP_118528975.1.
- tRNA-Glu + ATP + L-Glutamate -> L-Glutamyl-tRNA-Glu + PPi + AMP + H+ in the cytosol. L-Glutamate:tRNA(Glu) ligase (AMP-forming) (EC 6.1.1.17, 6.1.1.24), encoded by WP_118527735.1.
- NADPH + H+ + L-Glutamyl-tRNA-Glu -> NADP + L-Glutamate1-semialdehyde + tRNA-Glu in the cytosol. L-glutamate-semialdehyde: NADP+ oxidoreductase(L-glutamyl-tRNA(Glu)-forming) (EC 1.2.1.70), no gene assigned.
- L-Glutamate1-semialdehyde -> 5-Aminolevulinate in the cytosol. (S)-4-Amino-5-oxopentanoate 4,5-aminomutase (EC 5.4.3.8), no gene assigned.
- 2 5-Aminolevulinate -> 2 H2O + H+ + Porphobilinogen in the cytosol. 5-aminolevulinate hydro-lyase (adding 5-aminolevulinate and cyclizing; porphobilinogen-forming) (EC 4.2.1.24), no gene assigned.
- 4 Porphobilinogen + H2O -> Hydroxymethylbilane + 4 NH3 in the cytosol. porphobilinogen:(4-[2-carboxyethyl]-3-[carboxymethyl]pyrrol-2-yl)methyltransferase (hydrolysing) (EC 2.5.1.61, 4.3.1.8), no gene assigned.
- Hydroxymethylbilane -> UroporphyrinogenIII + H2O in the cytosol. Hydroxymethylbilane hydro-lyase(cyclizing) (EC 4.2.1.75), no gene assigned.
- 2 S-Adenosyl-L-methionine + UroporphyrinogenIII -> 2 S-Adenosyl-homocysteine + H+ + Precorrin 2 in the cytosol. S-Adenosyl-L-methionine:uroporphyrin-III C-methyltransferase (EC 2.1.1.107), no gene assigned.
- S-Adenosyl-L-methionine + Cobalt-precorrin 4 <-> S-Adenosyl-homocysteine + Cobalt-precorrin 5 + H+ in the cytosol. cobalt-precorrin-4 methyltransferase (EC 2.1.1.133), encoded by WP_118528953.1.
- S-Adenosyl-L-methionine + Cobalt-precorrin 5B <-> Cobalt-precorrin 6 + S-Adenosyl-homocysteine + H+ in the cytosol. S-adenosyl-L-methionine:cobalt-precorrin-5B (C1)-methyltransferase (EC 2.1.1.195), encoded by WP_118528949.1.
- Cobalt-precorrin 3 + S-Adenosyl-L-methionine <-> S-Adenosyl-homocysteine + Cobalt-precorrin 4 in the cytosol. precorrin-3B C17-methyltransferase (EC 2.1.1.131), encoded by WP_118528957.1.
- Cobalt-precorrin 6B + S-Adenosyl-L-methionine <-> S-Adenosyl-homocysteine + H+ + Cobalt-precorrin 7 in the cytosol. rxn07588 (EC 2.1.1.-, 2.1.1.132), encoded by WP_118528961.1.
- S-Adenosyl-L-methionine + Cobalt-precorrin 7 <-> S-Adenosyl-homocysteine + H+ + Cobalt-precorrin 8 in the cytosol. S-adenosyl-L-methionine:cobalt-precorrin-7 C5-methyltransferase (EC 2.1.1.289), encoded by WP_118528961.1.
- S-Adenosyl-L-methionine + Cobalt-precorrin 2 <-> Cobalt-factor III + S-Adenosyl-homocysteine + H+ in the cytosol. S-adenosyl-L-methionine:cobalt-factor-II C20-methyltransferase (EC 2.1.1.151), encoded by WP_118528951.1.
- Cobalt-precorrin 8 + 2 H+ <-> Cobyrinate in the cytosol. precorrin-8X methylmutase (EC 5.4.1.2, 5.4.99.60), encoded by WP_118528977.1.
- 2 H2O + 2 ATP + 2 L-Glutamine + Cobyrinate -> Cob(II)yrinate diamide + 2 ADP + 2 Phosphate + 2 L-Glutamate + 2 H+ in the cytosol. cobyrinate:L-glutamine amido-ligase (ADP-forming) (EC 6.3.5.11), encoded by WP_118528963.1.
- Cobalt-precorrin 7 + S-Adenosyl-L-methionine -> CO2 + S-Adenosyl-homocysteine + Cobalt-precorrin 8 in the cytosol. S-adenosyl-L-methionine:precorrin-7 C15-methyltransferase (C-12-decarboxylating) (EC 2.1.1.196), encoded by WP_118528961.1.
- NADPH + H+ + Cobalt-precorrin 6 <-> NADP + Cobalt-precorrin 6B in the cytosol. precorrin-6A reductase (EC 1.3.1.54), encoded by WP_118528959.1.
- H2O + Cobalt-precorrin 5 <-> Cobalt-precorrin 5B + Acetaldehyde in the cytosol. cobalt-precorrin 5A acylhydrolase (EC 3.7.1.12), encoded by WP_118528955.1.
- Precorrin 2 + NAD -> NADH + 2 H+ + Sirohydrochlorin in the cytosol. S-Adenosyl-L-methionine:uroporphyrin-III C-methyltransferase (EC 1.3.1.76), no gene assigned.
- Co2+ + Sirohydrochlorin <-> Cobalt-precorrin 2 + 2 H+ in the cytosol. sirohydrochlorin cobalt-lyase (EC 4.99.1.3), encoded by WP_118528941.1 or WP_118528943.1.
- Sirohydrochlorin + Fe2+ -> 2 H+ + Siroheme in the cytosol. S-Adenosyl-L-methionine:uroporphyrin-III C-methyltransferase (EC 4.99.1.4), no gene assigned.
- (R)-1-Aminopropan-2-yl phosphate + Adenosylcobyric acid + ATP -> Adenosyl cobinamide phosphate + ADP + Phosphate + H+ in the cytosol. adenosylcobyric acid:(R)-1-aminopropan-2-yl phosphate ligase (EC 6.3.1.10), encoded by WP_118528971.1.
- GTP + Adenosyl cobinamide phosphate -> Adenosylcobinamide-GDP + PPi + H+ in the cytosol. Adenosyl cobinamide phosphate guanyltransferase (EC 2.7.7.62), encoded by WP_118528967.1.
- alpha-Ribazole + Adenosylcobinamide-GDP <-> Calomide + H+ + GMP in the cytosol. Adenosylcobalamin 5'-phosphate synthase (EC 2.7.8.26), encoded by WP_118528969.1.
- 1-Aminopropan-2-ol + ATP + Adenosylcobyric acid -> ADP + Phosphate + H+ + Adenosyl cobinamide in the cytosol. adenosylcobyric acid:(R)-1-aminopropan-2-ol ligase (ADP-forming) (EC 6.3.1.10), encoded by WP_118528971.1.
- Adenosyl cobinamide + ATP -> ADP + H+ + Adenosyl cobinamide phosphate in the cytosol. Adenosyl cobinamide kinase (EC 2.7.1.156), encoded by WP_118528967.1.
- GTP + Adenosyl cobinamide -> GDP + H+ + Adenosyl cobinamide phosphate in the cytosol. rxn04413 (EC 2.7.1.156), encoded by WP_118528967.1.
- L-Threonine phosphate + H+ -> CO2 + (R)-1-Aminopropan-2-yl phosphate in the cytosol. L-threonine-O-3-phosphate carboxy-lyase (EC 4.1.1.81), encoded by WP_118528973.1.
- Cobinamide + ATP + H+ -> Triphosphate + Adenosyl cobinamide in the cytosol. ATP:cobinamide Cobeta-adenosyltransferase (EC 2.5.1.17), encoded by WP_097775481.1.
- ATP + Cbl -> Calomide + Triphosphate in the cytosol. ATP:cob(I)alamin Co-beta-adenosyltransferase (EC 2.5.1.17), encoded by WP_097775481.1.
- Dimethylbenzimidazole + Nicotinate ribonucleotide <-> alpha-Ribazole 5'-phosphate + H+ + Niacin in the cytosol. Nicotinate-nucleotide:dimethylbenzimidazole phospho-D-ribosyltransferase (EC 2.4.2.21), encoded by WP_097781493.1.
- H2O + alpha-Ribazole 5'-phosphate -> Phosphate + alpha-Ribazole in the cytosol. alpha-ribazole 5-phosphate phosphatase (EC 3.1.3.73), no gene assigned.
- 7(1)-Hydroxychlorophyll a + NADP -> Chlorophyll b + NADPH + H+ in the cytosol. 7(1)-hydroxychlorophyll-a:NADP+ oxidoreductase (EC 1.1.1.294), no gene assigned.

Genes: WP_118528953.1, WP_118528971.1, WP_097775481.1, WP_118527735.1, WP_118528973.1, WP_118528967.1, WP_118528975.1, WP_118528977.1, WP_118528955.1, WP_118528941.1, WP_118528943.1, WP_118528949.1, WP_118528969.1, WP_118528963.1, WP_097781493.1, WP_118528957.1, WP_118528961.1, WP_118528959.1, WP_118528951.1